agita_genomic (mishakula-group/Dechloromonas_agitata_GSM): glycolate and glyoxylate degradation I
Organism: an organism or community that the file does not name
3 reactions and 3 genes.

1. glyoxylate carboxy-lyase (dimerizing; tartronate-semialdehyde-forming), EC 4.1.1.47
   H+-c0 + 2 Glyoxalate-c0 → CO2-c0 + Tartronate semialdehyde-c0  (cytosol)
   Genes: NZ_KI912532_1_2337669_2335999 or NZ_KI912532_1_3446277_3444592

2. (R)-Glycerate:NAD+ oxidoreductase, EC 1.1.1.60
   H+-c0 + Tartronate semialdehyde-c0 + NADH-c0 → NAD-c0 + Glycerate-c0  (cytosol)
   Genes: NZ_KI912532_1_1814170_1815024

3. (R)-Glycerate:NADP+ oxidoreductase, EC 1.1.1.60
   H+-c0 + Tartronate semialdehyde-c0 + NADPH-c0 → NADP-c0 + Glycerate-c0  (cytosol)
   Genes: NZ_KI912532_1_1814170_1815024

Genes: NZ_KI912532_1_2337669_2335999, NZ_KI912532_1_3446277_3444592, NZ_KI912532_1_1814170_1815024